Reactions with no subsystem in an organism or community that the file does not name (part 1 of 8)
Subsystem of Model Exported from COBRA Toolbox (pwendering/COMMIT), a genome-scale metabolic model of an organism or community that the file does not name. It holds 1716 reactions and 908 genes.

reaction | equation | compartment | EC | gene rule | PMID
MNXR95031_c | H2O + P-methylbenzaldehyde + NAD+ → 2 H+ + NADH + P-toluate | cytosol | - | - | -
MNXR103333_c | H+ + NADH + P-toluate + O2 → Cis-1,2-Dihydroxy-4-methylcyclohexa-3,5-diene-1-carboxylate + NAD+ | cytosol | - | Soil762|Soil762.peg.1847 and Soil762|Soil762.peg.1848 | -
MNXR97355_c | Cis-1,2-Dihydroxy-4-methylcyclohexa-3,5-diene-1-carboxylate + NAD+ → NADH + CO2 + 4-Methylcatechol | cytosol | - | Soil762|Soil762.peg.1849 | -
MNXR114970_c | Cis-1,2-Dihydroxy-4-methylcyclohexa-3,5-diene-1-carboxylate + NAD(P)+ ⇌ CO2 + 4-Methylcatechol + NAD(P)H | cytosol | - | Soil762|Soil762.peg.1849 | -
MNXR115916_c | D-Gluconate + NAD(P)+ ⇌ H+ + 5-Dehydro-D-gluconate + NAD(P)H | cytosol | - | Soil762|Soil762.peg.492 | -
MNXR115927_c | H2O + L-Glutamate + NAD(P)+ ⇌ H+ + Ammonium + 2-Oxoglutarate + NAD(P)H | cytosol | - | Soil762|Soil762.peg.829 | -
MNXR115935_c | H+ + Dihydroxyacetone phosphate + NAD(P)H → Glycerol 3-phosphate + NAD(P)+ | cytosol | - | Soil762|Soil762.peg.3383 | -
MNXR123086_c | CoA + Malonate semialdehyde + NAD(P)+ → CO2 + Acetyl-CoA + NAD(P)H | cytosol | - | Soil762|Soil762.peg.2015 or Soil762|Soil762.peg.2183 or Soil762|Soil762.peg.2253 or Soil762|Soil762.peg.3237 | -
MNXR114918_c | 3 H+ + 2 3 Hydroxyanthranilate + O2 + NAD(P)H → CO2 + 2 Ammonium + Catechol + NAD(P)+ | cytosol | - | Soil762|Soil762.peg.1005 | -
MNXR122475_c | H2O + 2 5 Dioxopentanoate + NAD(P)+ → 2 H+ + 2-Oxoglutarate + NAD(P)H | cytosol | - | Soil762|Soil762.peg.2029 | -
MNXR114892_c | L-Idonate + NAD(P)+ ⇌ H+ + 5-Dehydro-D-gluconate + NAD(P)H | cytosol | - | Soil762|Soil762.peg.1406 or Soil762|Soil762.peg.2865 | -
MNXR124078_c | H+ + 2-Hydroxy-3-oxopropanoate + NAD(P)H → (R)-Glycerate + NAD(P)+ | cytosol | - | Soil762|Soil762.peg.493 or Soil762|Soil762.peg.539 | -
MNXR117383_c | L-RHAMNOFURANOSE + NAD(P)+ → H+ + L-rhamnono-1,4-lactone + NAD(P)H | cytosol | - | Soil762|Soil762.peg.2180 | -
MNXR140138_c | 2 H+ + NAD(P)H + (S)-1-pyrroline-5-carboxylate → L-Proline + NAD(P)+ | cytosol | - | Soil762|Soil762.peg.2017 | -
MNXR103187_c | L-Proline + FAD ⇌ 1-Pyrroline-5-carboxylate + FADH2 | cytosol | - | Soil762|Soil762.peg.899 | -
MNXR102301_c | 1-Pyrroline-5-carboxylate + 2 H2O + NAD+ → H+ + NADH + L-Glutamate | cytosol | - | Soil762|Soil762.peg.2029 or Soil762|Soil762.peg.899 | -
MNXR95259_c | Acetyl-CoA + L-Glutamate → H+ + CoA + N-Acetyl-L-glutamate | cytosol | - | Soil762|Soil762.peg.2830 or Soil762|Soil762.peg.4051 | -
MNXR95256_c | ATP + N-Acetyl-L-glutamate → N-Acetyl-L-glutamyl 5-phosphate + ADP | cytosol | - | Soil762|Soil762.peg.4052 | -
MNXR95530_c | H+ + N-Acetyl-L-glutamyl 5-phosphate + NADPH → N-Acetyl-L-glutamate 5-semialdehyde + NADP+ + Phosphate | cytosol | - | Soil762|Soil762.peg.4050 | -
MNXR95388_c | 2-Oxoglutarate + N2-Acetyl-L-ornithine ⇌ N-Acetyl-L-glutamate 5-semialdehyde + L-Glutamate | cytosol | - | Soil762|Soil762.peg.2016 or Soil762|Soil762.peg.4053 | -
MNXR101860_c | N-Acetyl-L-glutamate 5-semialdehyde + H2O → L-Glutamate 5-semialdehyde + Acetate | cytosol | - | Soil762|Soil762.peg.2379 | -
MNXR99897_c | L-Glutamate 5-semialdehyde → H+ + 1-Pyrroline-5-carboxylate + H2O | cytosol | - | none (spontaneous) | -
MNXR102302_c | 2 H+ + 1-Pyrroline-5-carboxylate + NADPH → L-Proline + NADP+ | cytosol | - | Soil762|Soil762.peg.2017 | -
MNXR110502_c | L-Proline + Peptidyl-carrier protein + ATP ⇌ Diphosphate + AMP + L-Prolyl-[pcp] | cytosol | - | Soil762|Soil762.peg.4047 | -
R12057_c | Peptidyl-carrier protein + (L-Prolyl)adenylate ⇌ AMP + L-Prolyl-[pcp] | cytosol | - | Soil762|Soil762.peg.4047 | -
R12056_c | L-Proline + ATP ⇌ Diphosphate + (L-Prolyl)adenylate | cytosol | - | Soil762|Soil762.peg.4047 | -
BIOMASS_Reaction | 0.00650293 Fe2+ + 0.214074 L-Proline + 0.000557809 CoA + 0.139553 UTP + 0.00504062 Calcium + 0.0917461 L-Histidine + 0.436303 L-Leucine + 0.245675 L-Threonine + 0.233442 L-Asparagine + 0.000330231 Zinc + 0.000215957 S-Adenosyl-L-methionine + 0.000215957 Pyridoxal 5'-phosphate + 0.000215957 5,10-Methylenetetrahydrofolate + 0.00756142 Fe3+ + 0.409798 L-Valine + 47.0666 H2O + 9.68419e-05 Menaquinol 8 + 0.000669178 Mn2+ + 0.281354 L-Isoleucine + 0.000215957 10-Formyltetrahydrofolate + 0.000215957 Thiamine diphosphate + 0.000215957 Riboflavin + 0.0253397 DATP + 0.59329 Glycine + 52.4155 ATP + 0.497466 L-Alanine + 0.000215957 FAD + 0.0261638 DGTP + 0.0261638 DCTP + 0.254849 L-Glutamine + 0.0253397 DTTP + 0.233442 L-Aspartate + 0.00504062 Chloride + 0.000432883 NADP+ + 0.208303 GTP + 0.208977 L-Serine + 0.0886878 L-Cysteine + 0.004201 Sulfate + 0.148832 L-Methionine + 0.129292 CTP + 0.000686609 Cu2+ + 0.00840103 Magnesium + 0.286451 L-Arginine + 0.133541 L-Tyrosine + 0.332324 L-Lysine + 0.000215957 5,6,7,8-Tetrahydrofolate + 0.00177318 NAD+ + 0.254849 L-Glutamate + 9.68419e-05 Co2+ + 0.0550478 L-Tryptophan + 0.189029 Potassium + 0.179414 L-Phenylalanine + 0.0968419 Undecaprenyl-diphospho-N-acetylmuramoyl-(N-acetylglucosamine)-L-ala-D-glu-meso-2,6-diaminopimeloyl-D-ala-D-ala → 52.2462 H+ + 0.749462 Diphosphate + 52.2462 ADP + 52.242 Phosphate + Biomass | cytosol | - | - | -
MNXR102303_c | 2 H+ + NADH + 1-Pyrroline-5-carboxylate → L-Proline + NAD+ | cytosol | - | Soil762|Soil762.peg.2017 | -
MNXR103352_c | H2O + L-Glutamate 5-semialdehyde + NAD+ → 2 H+ + NADH + L-Glutamate | cytosol | - | Soil762|Soil762.peg.899 | -
MNXR95698_c | 2-Oxoglutarate + L-Alanine ⇌ Pyruvate + L-Glutamate | cytosol | - | Soil762|Soil762.peg.1109 or Soil762|Soil762.peg.2523 | -
MNXR95260_c | H+ + 2-Oxobutanoate + Pyruvate → (S)-2-Aceto-2-hydroxybutanoate + CO2 | cytosol | - | Soil762|Soil762.peg.2407 or Soil762|Soil762.peg.707 or Soil762|Soil762.peg.73 or Soil762|Soil762.peg.794 | -
MNXR100902_c | H+ + (S)-2-Aceto-2-hydroxybutanoate + NADPH → (R)-2,3-Dihydroxy-3-methylpentanoate + NADP+ | cytosol | - | Soil762|Soil762.peg.3408 | -
MNXR97359_c | (R)-2,3-Dihydroxy-3-methylpentanoate → H2O + (S)-3-Methyl-2-oxopentanoate | cytosol | - | - | -
MNXR96228_c | 2-Oxoglutarate + L-Isoleucine ⇌ (S)-3-Methyl-2-oxopentanoate + L-Glutamate | cytosol | - | Soil762|Soil762.peg.3400 | -
MNXR102174_c | CoA + (S)-3-Methyl-2-oxopentanoate + NAD+ → NADH + CO2 + 2-Methylbutanoyl-CoA | cytosol | - | Soil762|Soil762.peg.1482 or (Soil762|Soil762.peg.1482 and Soil762|Soil762.peg.1548) | -
MNXR95309_c | O2 + 2 2-Methylbutanoyl-CoA → 2 H2O + 2 Trans-2-Methylbut-2-enoyl-CoA | cytosol | - | Soil762|Soil762.peg.201 or Soil762|Soil762.peg.3094 | -
MNXR97894_c | H2O + Trans-2-Methylbut-2-enoyl-CoA ⇌ (S)-3-Hydroxy-2-methylbutyryl-CoA | cytosol | - | Soil762|Soil762.peg.1517 or Soil762|Soil762.peg.2113 | -
MNXR100550_c | (S)-3-Hydroxy-2-methylbutyryl-CoA + NAD+ ⇌ H+ + NADH + 2-Methyl-3-acetoacetyl-CoA | cytosol | - | - | -
MNXR95195_c | CoA + 2-Methyl-3-acetoacetyl-CoA → Acetyl-CoA + Propanoyl-CoA | cytosol | - | Soil762|Soil762.peg.157 | -
MNXR95204_c | CoA + 3-Oxooctadecanoyl-CoA ⇌ Acetyl-CoA + Palmitoyl-CoA (n-C16:0CoA) | cytosol | - | Soil762|Soil762.peg.1587 or Soil762|Soil762.peg.187 | -
MNXR95219_c | Acetyl-CoA + ATP + Bicarbonate → H+ + Malonyl-CoA + ADP + Phosphate | cytosol | - | Soil762|Soil762.peg.1478 or Soil762|Soil762.peg.3008 | -
MNXR99382_c | 3 H+ + Malonyl-CoA + 2 NADPH + Octanoate (n-C8:0) → CoA + CO2 + Decanoate (n-C10:0) + H2O + 2 NADP+ | cytosol | - | Soil762|Soil762.peg.1293 | -
MNXR95147_c | Decanoate (n-C10:0) + ATP + Acyl carrier protein → Diphosphate + AMP + Decanoyl-ACP (n-C10:0ACP) | cytosol | - | Soil762|Soil762.peg.2953 | -
MNXR94955_c | H+ + Malonyl-[acyl-carrier protein] + Decanoyl-ACP (n-C10:0ACP) → CO2 + 3-Oxododecanoyl-[acyl-carrier protein] + Acyl carrier protein | cytosol | - | Soil762|Soil762.peg.3342 | -
MNXR94942_c | H+ + 3-Oxododecanoyl-[acyl-carrier protein] + NADPH ⇌ (R)-3-Hydroxydodecanoyl-[acyl-carrier protein] + NADP+ | cytosol | - | Soil762|Soil762.peg.1383 or Soil762|Soil762.peg.14 or Soil762|Soil762.peg.2276 or Soil762|Soil762.peg.308 or Soil762|Soil762.peg.3715 | -
MNXR94870_c | CoA + (R)-3-Hydroxydodecanoyl-[acyl-carrier protein] ⇌ (R)-3-Hydroxydodecanoyl-CoA + Acyl carrier protein | cytosol | - | - | -
MNXR104021_c | H+ + NADPH + 3-Oxododecanoyl-CoA ⇌ (R)-3-Hydroxydodecanoyl-CoA + NADP+ | cytosol | - | Soil762|Soil762.peg.3715 | -
MNXR94872_c | CoA + (R)-3-Hydroxytetradecanoyl-[acyl-carrier protein] ⇌ (R)-3-hydroxytetradecanoyl-coa + Acyl carrier protein | cytosol | - | - | -
MNXR104022_c | H+ + NADPH + 3-Oxotetradecanoyl-CoA ⇌ (R)-3-hydroxytetradecanoyl-coa + NADP+ | cytosol | - | Soil762|Soil762.peg.3715 | -
MNXR95138_c | Tetradecanoate (n-C14:0) + ATP + Acyl carrier protein → Diphosphate + AMP + Myristoyl-ACP (n-C14:0ACP) | cytosol | - | Soil762|Soil762.peg.2953 | -
MNXR94959_c | H+ + Malonyl-[acyl-carrier protein] + Myristoyl-ACP (n-C14:0ACP) → CO2 + 3-Oxohexadecanoyl-[acyl-carrier protein] + Acyl carrier protein | cytosol | - | Soil762|Soil762.peg.3342 | -
MNXR94946_c | H+ + 3-Oxohexadecanoyl-[acyl-carrier protein] + NADPH ⇌ R-3-hydroxypalmitoyl-[acyl-carrier protein] + NADP+ | cytosol | - | Soil762|Soil762.peg.1383 or Soil762|Soil762.peg.14 or Soil762|Soil762.peg.2276 or Soil762|Soil762.peg.308 or Soil762|Soil762.peg.3715 | -
MNXR94881_c | R-3-hydroxypalmitoyl-[acyl-carrier protein] → H2O + Trans-Hexadec-2-enoyl-[acyl-carrier protein] | cytosol | - | - | -
MNXR97856_c | H+ + Trans-Hexadec-2-enoyl-[acyl-carrier protein] + NADPH → Palmitoyl-ACP (n-C16:0ACP) + NADP+ | cytosol | - | - | -
MNXR94961_c | H+ + Malonyl-[acyl-carrier protein] + Palmitoyl-ACP (n-C16:0ACP) → CO2 + 3-Oxooctadecanoyl-[acyl-carrier protein] + Acyl carrier protein | cytosol | - | Soil762|Soil762.peg.3342 | -
MNXR94948_c | H+ + 3-Oxooctadecanoyl-[acyl-carrier protein] + NADPH ⇌ NADP+ + (R)-3-Hydroxyoctadecanoyl-[acyl-carrier protein] | cytosol | - | Soil762|Soil762.peg.1383 or Soil762|Soil762.peg.14 or Soil762|Soil762.peg.2276 or Soil762|Soil762.peg.308 or Soil762|Soil762.peg.3715 | -
MNXR94883_c | (R)-3-Hydroxyoctadecanoyl-[acyl-carrier protein] → H2O + Trans-octadec-2-enoyl-[acyl-carrier protein] | cytosol | - | - | -
MNXR97860_c | H+ + Trans-octadec-2-enoyl-[acyl-carrier protein] + NADPH → Octadecanoyl-ACP (n-C18:0ACP) + NADP+ | cytosol | - | - | -
MNXR95400_c | H+ + Octadecanoyl-ACP (n-C18:0ACP) + Phosphate → Octadecanoyl-phosphate (n-C18:0) + Acyl carrier protein | cytosol | - | - | -
MNXR95881_c | Octadecanoyl-phosphate (n-C18:0) + H2O → 2 H+ + Octadecanoate (n-C18:0) + Phosphate | cytosol | - | Soil762|Soil762.peg.2311 | -
MNXR94762_c | Octadecanoate (n-C18:0) + ATP + 2-Acyl-sn-glycero-3-phosphoethanolamine (n-C18:0) → Diphosphate + AMP + Phosphatidylethanolamine (dioctadecanoyl, n-C18:0) | cytosol | - | Soil762|Soil762.peg.2953 | -
MNXR94776_c | 2-Acyl-sn-glycero-3-phosphoglycerol (n-C18:0) + Octadecanoate (n-C18:0) + ATP → Diphosphate + AMP + Phosphatidylglycerol (dioctadecanoyl, n-C18:0) | cytosol | - | Soil762|Soil762.peg.2953 | -
MNXR95145_c | Octadecanoate (n-C18:0) + ATP + Acyl carrier protein → Diphosphate + AMP + Octadecanoyl-ACP (n-C18:0ACP) | cytosol | - | Soil762|Soil762.peg.2953 | -
MNXR95565_c | Octadecanoyl-ACP (n-C18:0ACP) + 1-octadecanoyl-sn-glycerol 3-phosphate → 1,2-dioctadecanoyl-sn-glycerol 3-phosphate + Acyl carrier protein | cytosol | - | Soil762|Soil762.peg.3808 | -
MNXR97160_c | H+ + 1,2-dioctadecanoyl-sn-glycerol 3-phosphate + CTP → Diphosphate + CDP-1,2-dioctadecanoylglycerol | cytosol | - | - | -
MNXR102595_c | CDP-1,2-dioctadecanoylglycerol + Glycerol 3-phosphate → H+ + CMP + Phosphatidylglycerophosphate (dioctadecanoyl, n-C18:0) | cytosol | - | - | -
MNXR119824_c | 1-octadecanoyl-sn-glycerol 3-phosphate + a stearoyl-[acp] ⇌ 1,2-dioctadecanoyl-sn-glycerol 3-phosphate + Acyl carrier protein | cytosol | - | Soil762|Soil762.peg.128 | -
MNXR95141_c | ATP + Tetradecenoate (n-C14:1) + Acyl carrier protein → Diphosphate + AMP + Cis-tetradec-7-enoyl-[acyl-carrier protein] (n-C14:1) | cytosol | - | Soil762|Soil762.peg.2953 | -
MNXR94960_c | H+ + Cis-tetradec-7-enoyl-[acyl-carrier protein] (n-C14:1) + Malonyl-[acyl-carrier protein] → CO2 + 3-oxo-cis-palm-9-eoyl-[acyl-carrier protein] + Acyl carrier protein | cytosol | - | Soil762|Soil762.peg.3342 | -
MNXR94947_c | H+ + NADPH + 3-oxo-cis-palm-9-eoyl-[acyl-carrier protein] → NADP+ + (R)-3-hydroxy-cis-palm-9-eoyl-[acyl-carrier protein] | cytosol | - | Soil762|Soil762.peg.1383 or Soil762|Soil762.peg.14 or Soil762|Soil762.peg.2276 or Soil762|Soil762.peg.308 or Soil762|Soil762.peg.3715 | -
MNXR94882_c | (R)-3-hydroxy-cis-palm-9-eoyl-[acyl-carrier protein] → H2O + Trans-3-cis-9-palmitoleoyl-[acyl-carrier protein] | cytosol | - | - | -
MNXR97857_c | H+ + NADH + Trans-3-cis-9-palmitoleoyl-[acyl-carrier protein] → NAD+ + Cis-hexadec-9-enoyl-[acyl-carrier protein] (n-C16:1) | cytosol | - | - | -
MNXR94962_c | H+ + Malonyl-[acyl-carrier protein] + Cis-hexadec-9-enoyl-[acyl-carrier protein] (n-C16:1) → CO2 + 3-oxo-cis-vacc-11-enoyl-[acyl-carrier protein] + Acyl carrier protein | cytosol | - | Soil762|Soil762.peg.3342 | -
MNXR94949_c | H+ + NADPH + 3-oxo-cis-vacc-11-enoyl-[acyl-carrier protein] → NADP+ + (R)-3-hydroxy-cis-vacc-11-enoyl-[acyl-carrier protein] | cytosol | - | Soil762|Soil762.peg.1383 or Soil762|Soil762.peg.14 or Soil762|Soil762.peg.2276 or Soil762|Soil762.peg.308 or Soil762|Soil762.peg.3715 | -
MNXR94884_c | (R)-3-hydroxy-cis-vacc-11-enoyl-[acyl-carrier protein] → H2O + Trans-3-cis-11-vacceoyl-[acyl-carrier protein] | cytosol | - | - | -
MNXR97861_c | H+ + NADH + Trans-3-cis-11-vacceoyl-[acyl-carrier protein] → NAD+ + Cis-octadec-11-enoyl-[acyl-carrier protein] (n-C18:1) | cytosol | - | - | -
MNXR95401_c | H+ + Cis-octadec-11-enoyl-[acyl-carrier protein] (n-C18:1) + Phosphate → Octadecanoyl-phosphate (n-C18:1) + Acyl carrier protein | cytosol | - | - | -
MNXR95882_c | Octadecanoyl-phosphate (n-C18:1) + H2O → 2 H+ + Octadecenoate (n-C18:1) + Phosphate | cytosol | - | Soil762|Soil762.peg.2311 | -
MNXR94763_c | ATP + Octadecenoate (n-C18:1) + 2-Acyl-sn-glycero-3-phosphoethanolamine (n-C18:1) → Diphosphate + AMP + Phosphatidylethanolamine (dioctadec-11-enoyl, n-C18:1) | cytosol | - | Soil762|Soil762.peg.2953 | -
MNXR94777_c | ATP + Octadecenoate (n-C18:1) + 2-Acyl-sn-glycero-3-phosphoglycerol (n-C18:1) → Diphosphate + AMP + Phosphatidylglycerol (dioctadec-11-enoyl, n-C18:1) | cytosol | - | Soil762|Soil762.peg.2953 | -
MNXR95144_c | ATP + Octadecenoate (n-C18:1) + Acyl carrier protein → Diphosphate + AMP + Cis-octadec-11-enoyl-[acyl-carrier protein] (n-C18:1) | cytosol | - | Soil762|Soil762.peg.2953 | -
MNXR95567_c | Cis-octadec-11-enoyl-[acyl-carrier protein] (n-C18:1) + 1-octadec-11-enoyl-sn-glycerol 3-phosphate → 1,2-dioctadec-11-enoyl-sn-glycerol 3-phosphate + Acyl carrier protein | cytosol | - | Soil762|Soil762.peg.3808 | -
MNXR97161_c | H+ + CTP + 1,2-dioctadec-11-enoyl-sn-glycerol 3-phosphate → Diphosphate + CDP-1,2-dioctadec-11-enoylglycerol | cytosol | - | - | -
MNXR102596_c | CDP-1,2-dioctadec-11-enoylglycerol + Glycerol 3-phosphate → H+ + CMP + Phosphatidylglycerophosphate (dioctadec-11-enoyl, n-C18:1) | cytosol | - | - | -
MNXR95142_c | Hexadecanoate (n-C16:0) + ATP + Acyl carrier protein → Diphosphate + AMP + Palmitoyl-ACP (n-C16:0ACP) | cytosol | - | Soil762|Soil762.peg.2953 | -
MNXR95398_c | H+ + Palmitoyl-ACP (n-C16:0ACP) + Phosphate → Hexadecanoyl-phosphate (n-C16:0) + Acyl carrier protein | cytosol | - | - | -
MNXR95879_c | Hexadecanoyl-phosphate (n-C16:0) + H2O → 2 H+ + Hexadecanoate (n-C16:0) + Phosphate | cytosol | - | Soil762|Soil762.peg.2311 | -
MNXR94760_c | Hexadecanoate (n-C16:0) + ATP + 2-Acyl-sn-glycero-3-phosphoethanolamine (n-C16:0) → Diphosphate + AMP + Phosphatidylethanolamine (dihexadecanoyl, n-C16:0) | cytosol | - | Soil762|Soil762.peg.2953 | -
MNXR94774_c | Hexadecanoate (n-C16:0) + ATP + 2-Acyl-sn-glycero-3-phosphoglycerol (n-C16:0) → Diphosphate + AMP + Phosphatidylglycerol (dihexadecanoyl, n-C16:0) | cytosol | - | Soil762|Soil762.peg.2953 | -
MNXR99153_c | Hexadecanoate (n-C16:0) + CoA + ATP → Diphosphate + AMP + Palmitoyl-CoA (n-C16:0CoA) | cytosol | - | Soil762|Soil762.peg.1335 or Soil762|Soil762.peg.156 or Soil762|Soil762.peg.1835 or Soil762|Soil762.peg.2953 or Soil762|Soil762.peg.3796 | -
MNXR97238_c | H+ + O2 + NADPH + Palmitoyl-CoA (n-C16:0CoA) → 2 H2O + NADP+ + Hexadecenoyl-CoA (n-C16:1CoA) | cytosol | - | Soil762|Soil762.peg.1901 | -
MNXR96941_c | Hexadecenoyl-CoA (n-C16:1CoA) ⇌ Trans-Hexadec-2-enoyl-CoA | cytosol | - | Soil762|Soil762.peg.1517 or Soil762|Soil762.peg.1586 or Soil762|Soil762.peg.2113 | -
MNXR95316_c | H+ + NADH + Trans-Hexadec-2-enoyl-CoA → NAD+ + Palmitoyl-CoA (n-C16:0CoA) | cytosol | - | Soil762|Soil762.peg.201 | -
MNXR99131_c | H2O + Palmitoyl-CoA (n-C16:0CoA) → H+ + Hexadecanoate (n-C16:0) + CoA | cytosol | - | Soil762|Soil762.peg.3595 or Soil762|Soil762.peg.462 | -
MNXR99257_c | Hexadecanoate (n-C16:0) + 8 CoA + 7 H2O + ATP + 7 FAD + 7 NAD+ → 7 H+ + 7 NADH + Diphosphate + AMP + 8 Acetyl-CoA + 7 FADH2 | cytosol | - | (Soil762|Soil762.peg.1250 and Soil762|Soil762.peg.2114) or (Soil762|Soil762.peg.1586 and Soil762|Soil762.peg.1587) | -
MNXR95376_c | Acetyl-CoA + Acyl carrier protein ⇌ CoA + Acetyl-ACP | cytosol | - | Soil762|Soil762.peg.1293 or Soil762|Soil762.peg.3341 | -
MNXR100912_c | H+ + Acetyl-ACP + Malonyl-[acyl-carrier protein] → Acetoacetyl-ACP + CO2 + Acyl carrier protein | cytosol | - | Soil762|Soil762.peg.3342 | -
MNXR96373_c | 11 H+ + Acetoacetyl-ACP + 3 Malonyl-[acyl-carrier protein] + 8 NADPH → 3 CO2 + 4 H2O + 8 NADP+ + 3 Acyl carrier protein + Decanoyl-ACP (n-C10:0ACP) | cytosol | - | Soil762|Soil762.peg.3508 or (Soil762|Soil762.peg.1383 and Soil762|Soil762.peg.3508) | -
MNXR99388_c | 3 H+ + Malonyl-[acyl-carrier protein] + 2 NADPH + Decanoyl-ACP (n-C10:0ACP) → CO2 + H2O + 2 NADP+ + Dodecanoyl-ACP (n-C12:0ACP) + Acyl carrier protein | cytosol | - | Soil762|Soil762.peg.3508 or (Soil762|Soil762.peg.1383 and Soil762|Soil762.peg.3508) | -
MNXR94957_c | H+ + Malonyl-[acyl-carrier protein] + Dodecanoyl-ACP (n-C12:0ACP) → CO2 + 3-Oxotetradecanoyl-[acyl-carrier protein] + Acyl carrier protein | cytosol | - | Soil762|Soil762.peg.3342 | -
MNXR94944_c | H+ + 3-Oxotetradecanoyl-[acyl-carrier protein] + NADPH → NADP+ + (R)-3-Hydroxytetradecanoyl-[acyl-carrier protein] | cytosol | - | Soil762|Soil762.peg.641 or Soil762|Soil762.peg.308 or Soil762|Soil762.peg.188 or Soil762|Soil762.peg.507 or Soil762|Soil762.peg.166 | -
MNXR95143_c | ATP + Acyl carrier protein + Hexadecenoate (n-C16:1) → Diphosphate + AMP + Cis-hexadec-9-enoyl-[acyl-carrier protein] (n-C16:1) | cytosol | - | Soil762|Soil762.peg.2953 | -
MNXR95399_c | H+ + Cis-hexadec-9-enoyl-[acyl-carrier protein] (n-C16:1) + Phosphate → Hexadecanoyl-phosphate (n-C16:1) + Acyl carrier protein | cytosol | - | - | -
MNXR95880_c | Hexadecanoyl-phosphate (n-C16:1) + H2O → 2 H+ + Phosphate + Hexadecenoate (n-C16:1) | cytosol | - | Soil762|Soil762.peg.2311 | -
MNXR94761_c | ATP + 2-Acyl-sn-glycero-3-phosphoethanolamine (n-C16:1) + Hexadecenoate (n-C16:1) → Diphosphate + AMP + Phosphatidylethanolamine (dihexadec-9enoyl, n-C16:1) | cytosol | - | Soil762|Soil762.peg.2953 | -
MNXR94775_c | ATP + 2-Acyl-sn-glycero-3-phosphoglycerol (n-C16:1) + Hexadecenoate (n-C16:1) → Diphosphate + AMP + Phosphatidylglycerol (dihexadec-9-enoyl, n-C16:1) | cytosol | - | Soil762|Soil762.peg.2953 | -
MNXR99156_c | CoA + ATP + Hexadecenoate (n-C16:1) → Diphosphate + AMP + Hexadecenoyl-CoA (n-C16:1CoA) | cytosol | - | Soil762|Soil762.peg.1335 or Soil762|Soil762.peg.156 or Soil762|Soil762.peg.1835 | -
MNXR99132_c | H2O + Hexadecenoyl-CoA (n-C16:1CoA) → H+ + CoA + Hexadecenoate (n-C16:1) | cytosol | - | Soil762|Soil762.peg.3595 or Soil762|Soil762.peg.462 | -
MNXR99247_c | 8 CoA + 7 H2O + ATP + 6 FAD + 7 NAD+ + Hexadecenoate (n-C16:1) → 7 H+ + 7 NADH + Diphosphate + AMP + 8 Acetyl-CoA + 6 FADH2 | cytosol | - | Soil762|Soil762.peg.1250 and Soil762|Soil762.peg.2114 | -
MNXR138054_c | H2O + Acetyl-CoA + 2,3,4,5-Tetrahydrodipicolinate → CoA + N Acetyl L 2 amino 6 oxopimelate | cytosol | - | - | -
MNXR95903_c | N Acetyl L 2 amino 6 oxopimelate + L-Glutamate → N6 Acetyl LL 2 6 diaminopimelate + 2-Oxoglutarate | cytosol | - | Soil762|Soil762.peg.3126 | -
MNXR95477_c | N6 Acetyl LL 2 6 diaminopimelate + H2O ⇌ Acetate + LL-2,6-Diaminoheptanedioate | cytosol | - | Soil762|Soil762.peg.2591 | -
MNXR95269_c | Acetate + ATP ⇌ Acetyl phosphate + ADP | cytosol | - | Soil762|Soil762.peg.11 or Soil762|Soil762.peg.2129 | -
MNXR103319_c | Acetyl-CoA + Phosphate ⇌ CoA + Acetyl phosphate | cytosol | - | Soil762|Soil762.peg.2125 or Soil762|Soil762.peg.790 | -
MNXR95427_c | H2O + Acetyl phosphate → H+ + Acetate + Phosphate | cytosol | - | Soil762|Soil762.peg.2311 | -
MNXR95413_c | CoA + Acetate + ATP → Diphosphate + AMP + Acetyl-CoA | cytosol | - | Soil762|Soil762.peg.1984 | -
MNXR96920_c | H2O + Acetyl-CoA + Oxaloacetate → H+ + CoA + Citrate | cytosol | - | Soil762|Soil762.peg.1090 or Soil762|Soil762.peg.3824 | -
MNXR95384_c | Citrate ⇌ Isocitrate | cytosol | - | Soil762|Soil762.peg.1577 | -
MNXR100781_c | NADP+ + Isocitrate ⇌ CO2 + 2-Oxoglutarate + NADPH | cytosol | - | Soil762|Soil762.peg.2557 | -
MNXR95186_c | 4-Aminobutanoate + 2-Oxoglutarate → Succinic semialdehyde + L-Glutamate | cytosol | - | Soil762|Soil762.peg.1368 or Soil762|Soil762.peg.2016 or Soil762|Soil762.peg.2383 | -
MNXR104370_c | Succinic semialdehyde + Isochorismate → Pyruvate + 2-Succinyl-6-hydroxy-2,4-cyclohexadiene-1-carboxylate | cytosol | - | Soil762|Soil762.peg.1413 | -
MNXR104613_c | 2-Succinyl-6-hydroxy-2,4-cyclohexadiene-1-carboxylate → O-Succinylbenzoate + H2O | cytosol | - | Soil762|Soil762.peg.1420 or Soil762|Soil762.peg.3978 | -
MNXR104612_c | CoA + O-Succinylbenzoate + ATP → Diphosphate + O-Succinylbenzoyl-CoA + AMP | cytosol | - | Soil762|Soil762.peg.1835 or Soil762|Soil762.peg.2091 | -
MNXR102012_c | O-Succinylbenzoyl-CoA → CoA + 1,4-Dihydroxy-2-naphthoate | cytosol | - | Soil762|Soil762.peg.2092 | -
MNXR97406_c | 1,4-Dihydroxy-2-naphthoate + All-trans-Octaprenyl diphosphate → H+ + Diphosphate + CO2 + 2-Demethylmenaquinone 8 | cytosol | - | Soil762|Soil762.peg.2090 | -
MNXR95822_c | H+ + S-Adenosyl-L-methionine + 2-Demethylmenaquinone 8 → S-Adenosyl-L-homocysteine + Menaquinol 8 | cytosol | - | Soil762|Soil762.peg.1405 | -
MNXR110922_c | S-Adenosyl-L-methionine + Uroporphyrinogen III ⇌ H+ + S-Adenosyl-L-homocysteine + Precorrin 1 | cytosol | - | Soil762|Soil762.peg.1388 or Soil762|Soil762.peg.2985 | -
MNXR110923_c | S-Adenosyl-L-methionine + Precorrin 1 ⇌ S-Adenosyl-L-homocysteine + Dihydrosirohydrochlorin | cytosol | - | Soil762|Soil762.peg.2985 or Soil762|Soil762.peg.1388 | -
MNXR95492_c | S-Adenosyl-L-homocysteine + H2O ⇌ Homocysteine + Adenosine | cytosol | - | Soil762|Soil762.peg.2948 | -
MNXR106903_c | Homocysteine + L-Serine ⇌ H2O + Cystathionine | cytosol | - | Soil762|Soil762.peg.1328 | -
MNXR107552_c | H+ + Succinate + Cystathionine ⇌ L-Cysteine + O-Succinyl-L-homoserine | cytosol | - | Soil762|Soil762.peg.3855 | -
MNXR96341_c | Dethiobiotin + L-Cysteine → 2 H+ + Biotin + L-Alanine | cytosol | - | Soil762|Soil762.peg.46 | -
MNXR138148_c | Dethiobiotin + 2 Sulfur ⇌ Biotin + Hydrogen sulfide | cytosol | - | Soil762|Soil762.peg.46 | -
MNXR138035_c | O Acetyl L homoserine + Hydrogen sulfide → H+ + Acetate + L-Homocysteine | cytosol | - | - | -
MNXR138197_c | L-Serine + L-Homocysteine → H2O + L-Cystathionine | cytosol | - | Soil762|Soil762.peg.1328 | -
MNXR97012_c | H2O + L-Cystathionine → Ammonium + 2-Oxobutanoate + L-Cysteine | cytosol | - | Soil762|Soil762.peg.3855 | -
MNXR102133_c | CoA + 2-Oxobutanoate + NAD+ → NADH + CO2 + Propanoyl-CoA | cytosol | - | Soil762|Soil762.peg.1482 | -
MNXR101664_c | CoA + NAD+ + Propanal ⇌ H+ + NADH + Propanoyl-CoA | cytosol | - | Soil762|Soil762.peg.3237 | -
MNXR103100_c | ATP + Bicarbonate + Propanoyl-CoA → H+ + ADP + (S)-Methylmalonyl-CoA + Phosphate | cytosol | - | Soil762|Soil762.peg.3000 or Soil762|Soil762.peg.3092 or Soil762|Soil762.peg.3093 | -
MNXR106756_c | Pyruvate + (S)-Methylmalonyl-CoA ⇌ Oxaloacetate + Propanoyl-CoA | cytosol | - | Soil762|Soil762.peg.3797 | -
MNXR96079_c | 2-Oxoglutarate + L-Aspartate ⇌ Oxaloacetate + L-Glutamate | cytosol | - | Soil762|Soil762.peg.1091 or Soil762|Soil762.peg.1109 or Soil762|Soil762.peg.1261 or Soil762|Soil762.peg.2848 or Soil762|Soil762.peg.3522 or Soil762|Soil762.peg.393 | -
MNXR102487_c | Oxaloacetate + GTP → CO2 + GDP + Phosphoenolpyruvate | cytosol | - | Soil762|Soil762.peg.3891 | -
MNXR97218_c | H2O + D-Erythrose 4-phosphate + Phosphoenolpyruvate → 2-Dehydro-3-deoxy-D-arabino-heptonate 7-phosphate + Phosphate | cytosol | - | Soil762|Soil762.peg.2069 or Soil762|Soil762.peg.3790 | -
MNXR97447_c | 2-Dehydro-3-deoxy-D-arabino-heptonate 7-phosphate → 3-Dehydroquinate + Phosphate | cytosol | - | Soil762|Soil762.peg.317 | -
MNXR97449_c | 3-Dehydroquinate → H2O + 3-Dehydroshikimate | cytosol | - | Soil762|Soil762.peg.1973 | -
MNXR97453_c | 3-Dehydroshikimate → H2O + 3,4-Dihydroxybenzoate | cytosol | - | Soil762|Soil762.peg.3619 | -
MNXR102399_c | 3,4-Dihydroxybenzoate + O2 → 2 H+ + Cis,cis-Butadiene-1,2,4-tricarboxylate | cytosol | - | Soil762|Soil762.peg.3620 and Soil762|Soil762.peg.3621 | -
MNXR101765_c | H+ + Cis,cis-Butadiene-1,2,4-tricarboxylate → 4-Carboxymuconolactone | cytosol | - | Soil762|Soil762.peg.3622 | -
MNXR94999_c | H+ + 4-Carboxymuconolactone → CO2 + 5-Oxo-4,5-dihydrofuran-2-acetate | cytosol | - | Soil762|Soil762.peg.3624 | -
MNXR101766_c | Mucolactone ⇌ 5-Oxo-4,5-dihydrofuran-2-acetate | cytosol | - | Soil762|Soil762.peg.1843 | -
MNXR102247_c | H2O + 5-Oxo-4,5-dihydrofuran-2-acetate → H+ + 3-Oxoadipate | cytosol | - | Soil762|Soil762.peg.3623 or Soil762|Soil762.peg.559 | -
MNXR94940_c | 3-Oxoadipate + Succinyl-CoA → 3-Oxoadipyl-CoA + Succinate | cytosol | - | Soil762|Soil762.peg.3626 and Soil762|Soil762.peg.3627 | -
MNXR94967_c | CoA + 3-Oxoadipyl-CoA → Acetyl-CoA + Succinyl-CoA | cytosol | - | Soil762|Soil762.peg.1384 or Soil762|Soil762.peg.2112 | -
MNXR99416_c | 8 H+ + Acetyl-CoA + 3 Malonyl-CoA + 6 NADPH → 4 CoA + 3 CO2 + 2 H2O + 6 NADP+ + Octanoate (n-C8:0) | cytosol | - | Soil762|Soil762.peg.1293 | -
MNXR95148_c | ATP + Octanoate (n-C8:0) + Acyl carrier protein → Diphosphate + AMP + Octanoyl-ACP (n-C8:0ACP) | cytosol | - | Soil762|Soil762.peg.2953 | -
MNXR94954_c | H+ + Malonyl-[acyl-carrier protein] + Octanoyl-ACP (n-C8:0ACP) → CO2 + 3-Oxodecanoyl-[acyl-carrier protein] + Acyl carrier protein | cytosol | - | Soil762|Soil762.peg.3342 | -
MNXR94941_c | H+ + 3-Oxodecanoyl-[acyl-carrier protein] + NADPH → NADP+ + (R)-3-Hydroxydecanoyl-[acyl-carrier protein] | cytosol | - | Soil762|Soil762.peg.641 or Soil762|Soil762.peg.308 or Soil762|Soil762.peg.188 or Soil762|Soil762.peg.507 or Soil762|Soil762.peg.166 | -
MNXR94876_c | (R)-3-Hydroxydecanoyl-[acyl-carrier protein] → H2O + Trans-Dec-2-enoyl-[acyl-carrier protein] | cytosol | - | - | -
MNXR104659_c | Trans-Dec-2-enoyl-[acyl-carrier protein] ⇌ Cis-dec-3-enoyl-[acyl-carrier protein] (n-C10:1) | cytosol | - | - | -
MNXR94956_c | H+ + Malonyl-[acyl-carrier protein] + Cis-dec-3-enoyl-[acyl-carrier protein] (n-C10:1) → CO2 + 3-oxo-cis-dodec-5-enoyl-[acyl-carrier protein] + Acyl carrier protein | cytosol | - | Soil762|Soil762.peg.3342 | -
MNXR94943_c | H+ + NADPH + 3-oxo-cis-dodec-5-enoyl-[acyl-carrier protein] → NADP+ + (R)-3-hydroxy-cis-dodec-5-enoyl-[acyl-carrier protein] | cytosol | - | Soil762|Soil762.peg.1383 or Soil762|Soil762.peg.14 or Soil762|Soil762.peg.2276 or Soil762|Soil762.peg.308 or Soil762|Soil762.peg.3715 | -
MNXR94878_c | (R)-3-hydroxy-cis-dodec-5-enoyl-[acyl-carrier protein] → H2O + Trans-3-cis-5-dodecenoyl-[acyl-carrier protein] | cytosol | - | - | -
MNXR97850_c | H+ + Trans-3-cis-5-dodecenoyl-[acyl-carrier protein] + NADPH → Cis-dodec-5-enoyl-[acyl-carrier protein] (n-C12:1) + NADP+ | cytosol | - | - | -
MNXR94958_c | H+ + Cis-dodec-5-enoyl-[acyl-carrier protein] (n-C12:1) + Malonyl-[acyl-carrier protein] → CO2 + 3-oxo-cis-myristol-7-eoyl-[acyl-carrier protein] + Acyl carrier protein | cytosol | - | Soil762|Soil762.peg.3342 | -
MNXR94945_c | H+ + NADPH + 3-oxo-cis-myristol-7-eoyl-[acyl-carrier protein] → NADP+ + (R)-3-hydroxy-cis-myristol-7-eoyl-[acyl-carrier protein] | cytosol | - | Soil762|Soil762.peg.1383 or Soil762|Soil762.peg.14 or Soil762|Soil762.peg.2276 or Soil762|Soil762.peg.308 or Soil762|Soil762.peg.3715 | -
MNXR94880_c | (R)-3-hydroxy-cis-myristol-7-eoyl-[acyl-carrier protein] → H2O + Trans-3-cis-7-myristoleoyl-[acyl-carrier protein] | cytosol | - | - | -
MNXR97854_c | H+ + Trans-3-cis-7-myristoleoyl-[acyl-carrier protein] + NADPH → Cis-tetradec-7-enoyl-[acyl-carrier protein] (n-C14:1) + NADP+ | cytosol | - | - | -
MNXR95397_c | H+ + Cis-tetradec-7-enoyl-[acyl-carrier protein] (n-C14:1) + Phosphate → Tetradecanoyl-phosphate (n-C14:1) + Acyl carrier protein | cytosol | - | - | -
MNXR95878_c | Tetradecanoyl-phosphate (n-C14:1) + H2O → 2 H+ + Tetradecenoate (n-C14:1) + Phosphate | cytosol | - | Soil762|Soil762.peg.2311 | -
MNXR94759_c | ATP + 2-Acyl-sn-glycero-3-phosphoethanolamine (n-C14:1) + Tetradecenoate (n-C14:1) → Diphosphate + AMP + Phosphatidylethanolamine (ditetradec-7-enoyl, n-C14:1) | cytosol | - | Soil762|Soil762.peg.2953 | -
MNXR94773_c | ATP + 2-Acyl-sn-glycero-3-phosphoglycerol (n-C14:1) + Tetradecenoate (n-C14:1) → Diphosphate + AMP + Phosphatidylglycerol (ditetradec-7-enoyl, n-C14:1) | cytosol | - | Soil762|Soil762.peg.2953 | -
MNXR95146_c | Dodecanoate (n-C12:0) + ATP + Acyl carrier protein → Diphosphate + AMP + Dodecanoyl-ACP (n-C12:0ACP) | cytosol | - | Soil762|Soil762.peg.2953 | -
MNXR95395_c | H+ + Dodecanoyl-ACP (n-C12:0ACP) + Phosphate → Dodecanoly-phosphate (n-C12:0) + Acyl carrier protein | cytosol | - | - | -
MNXR95876_c | Dodecanoly-phosphate (n-C12:0) + H2O → 2 H+ + Dodecanoate (n-C12:0) + Phosphate | cytosol | - | Soil762|Soil762.peg.2311 | -
MNXR94757_c | Dodecanoate (n-C12:0) + ATP + 2-Acyl-sn-glycero-3-phosphoethanolamine (n-C12:0) → Diphosphate + AMP + Phosphatidylethanolamine (didodecanoyl, n-C12:0) | cytosol | - | Soil762|Soil762.peg.2953 | -
MNXR94771_c | Dodecanoate (n-C12:0) + ATP + 2-Acyl-sn-glycero-3-phosphoglycerol (n-C12:0) → Diphosphate + AMP + Phosphatidylglycerol (didodecanoyl, n-C12:0) | cytosol | - | Soil762|Soil762.peg.2953 | -
MNXR99390_c | 3 H+ + Dodecanoate (n-C12:0) + Malonyl-CoA + 2 NADPH → CoA + CO2 + Tetradecanoate (n-C14:0) + H2O + 2 NADP+ | cytosol | - | Soil762|Soil762.peg.1293 or Soil762|Soil762.peg.3340 | -
MNXR94758_c | Tetradecanoate (n-C14:0) + ATP + 2-Acyl-sn-glycero-3-phosphoethanolamine (n-C14:0) → Diphosphate + AMP + Phosphatidylethanolamine (ditetradecanoyl, n-C14:0) | cytosol | - | Soil762|Soil762.peg.2953 | -
MNXR94772_c | Tetradecanoate (n-C14:0) + ATP + 2-Acyl-sn-glycero-3-phosphoglycerol (n-C14:0) → Diphosphate + AMP + Phosphatidylglycerol (ditetradecanoyl, n-C14:0) | cytosol | - | Soil762|Soil762.peg.2953 | -
MNXR99145_c | CoA + Tetradecanoate (n-C14:0) + ATP → Diphosphate + AMP + Tetradecanoyl-CoA (n-C14:0CoA) | cytosol | - | Soil762|Soil762.peg.1335 or Soil762|Soil762.peg.156 or Soil762|Soil762.peg.1835 | -
MNXR99129_c | H2O + Tetradecanoyl-CoA (n-C14:0CoA) → H+ + CoA + Tetradecanoate (n-C14:0) | cytosol | - | Soil762|Soil762.peg.3595 or Soil762|Soil762.peg.462 | -
MNXR99245_c | 7 CoA + Tetradecanoate (n-C14:0) + 6 H2O + ATP + 6 FAD + 6 NAD+ → 6 H+ + 6 NADH + Diphosphate + AMP + 7 Acetyl-CoA + 6 FADH2 | cytosol | - | (Soil762|Soil762.peg.1250 and Soil762|Soil762.peg.2114) or (Soil762|Soil762.peg.1586 and Soil762|Soil762.peg.1587) | -
MNXR138455_c | Acetyl-CoA + D-Glucosamine 1-phosphate → H+ + CoA + N-Acetyl-D-glucosamine 1-phosphate | cytosol | - | Soil762|Soil762.peg.2967 | -
MNXR137995_c | N-Acetyl-D-glucosamine 6-phosphate ⇌ N-Acetyl-D-glucosamine 1-phosphate | cytosol | - | Soil762|Soil762.peg.1181 | -
MNXR138899_c | H+ + UTP + N-Acetyl-D-glucosamine 1-phosphate → Diphosphate + UDP-N-acetyl-D-glucosamine | cytosol | - | Soil762|Soil762.peg.2967 | -
MNXR138898_c | UDP-N-acetyl-D-glucosamine + Phosphoenolpyruvate → Phosphate + UDP-N-acetyl-3-O-(1-carboxyvinyl)-D-glucosamine | cytosol | - | Soil762|Soil762.peg.3385 or Soil762|Soil762.peg.873 | -
MNXR138902_c | H+ + NADPH + UDP-N-acetyl-3-O-(1-carboxyvinyl)-D-glucosamine → NADP+ + UDP-N-acetylmuramate | cytosol | - | Soil762|Soil762.peg.1291 | -
MNXR138901_c | ATP + L-Alanine + UDP-N-acetylmuramate → H+ + ADP + Phosphate + UDP-N-acetylmuramoyl-L-alanine | cytosol | - | Soil762|Soil762.peg.3772 | -
MNXR138900_c | ATP + D-Glutamate + UDP-N-acetylmuramoyl-L-alanine → H+ + ADP + Phosphate + UDP-N-acetylmuramoyl-L-alanyl-D-glutamate | cytosol | - | Soil762|Soil762.peg.3775 | -
MNXR138890_c | ATP + Meso-2,6-Diaminoheptanedioate + UDP-N-acetylmuramoyl-L-alanyl-D-glutamate → H+ + UDP-N-acetylmuramoyl-L-alanyl-D-gamma-glutamyl-meso-2,6-diaminopimelate + ADP + Phosphate | cytosol | - | Soil762|Soil762.peg.346 or Soil762|Soil762.peg.3778 | -
MNXR109004_c | UDP-N-acetylmuramoyl-L-alanyl-D-gamma-glutamyl-meso-2,6-diaminopimelate + ATP + D-Alanyl-D-alanine → H+ + UDP-N-acetylmuramoyl-L-alanyl-D-glutamyl-meso-2,6-diaminopimeloyl-D-alanyl-D-alanine + ADP + Phosphate | cytosol | - | Soil762|Soil762.peg.3777 | -
MNXR102373_c | UDP-N-acetylmuramoyl-L-alanyl-D-glutamyl-meso-2,6-diaminopimeloyl-D-alanyl-D-alanine + Undecaprenyl phosphate → Undecaprenyl-diphospho-N-acetylmuramoyl-L-alanyl-D-glutamyl-meso-2,6-diaminopimeloyl-D-alanyl-D-alanine + UMP | cytosol | - | Soil762|Soil762.peg.3776 | -
MNXR105037_c | Undecaprenyl-diphospho-N-acetylmuramoyl-L-alanyl-D-glutamyl-meso-2,6-diaminopimeloyl-D-alanyl-D-alanine + UDP-N-acetyl-D-glucosamine → H+ + UDP + Undecaprenyl-diphospho-N-acetylmuramoyl-(N-acetylglucosamine)-L-ala-D-glu-meso-2,6-diaminopimeloyl-D-ala-D-ala | cytosol | - | Soil762|Soil762.peg.3773 | -